# Cardiolipin Biosynthesis CL(16:1(9Z)/18:0/18:1(9Z)/18:1(9Z)) (SMP0069068, PW070081)

Organism: Mus musculus
Category: Metabolic

## Summary
Cardiolipin (CL) is an important component of the inner mitochondrial membrane where it constitutes about 20% of the total lipid composition. It is essential for the optimal function of numerous enzymes that are involved in mitochondrial energy metabolism (Wikipedia). Cardiolipin biosynthesis occurs mainly in the mitochondria, but there also exists an alternative synthesis route for CDP-diacylglycerol that takes place in the endoplasmic reticulum. This second route may supplement this pathway. All membrane-localized enzymes are coloured dark green in the image. First, dihydroxyacetone phosphate (or glycerone phosphate) from glycolysis is used by the cytosolic enzyme glycerol-3-phosphate dehydrogenase [NAD(+)] to synthesize sn-glycerol 3-phosphate. Second, the mitochondrial outer membrane enzyme glycerol-3-phosphate acyltransferase esterifies an acyl-group to the sn-1 position of sn-glycerol 3-phosphate to form 1-acyl-sn-glycerol 3-phosphate (lysophosphatidic acid or LPA). Third, the enzyme 1-acyl-sn-glycerol-3-phosphate acyltransferase converts LPA into phosphatidic acid (PA or 1,2-diacyl-sn-glycerol 3-phosphate) by esterifying an acyl-group to the sn-2 position of the glycerol backbone. PA is then transferred to the inner mitochondrial membrane to continue cardiolipin synthesis. Fourth, magnesium-dependent phosphatidate cytidylyltransferase catalyzes the conversion of PA into CDP-diacylglycerol. Fifth, CDP-diacylglycerol--glycerol-3-phosphate 3-phosphatidyltransferase synthesizes phosphatidylglycerophosphate (PGP). Sixth, phosphatidylglycerophosphatase and protein-tyrosine phosphatase dephosphorylates PGP to form phosphatidylglycerol (PG). Last, cardiolipin synthase catalyzes the synthesis of cardiolipin by transferring a phosphatidyl group from a second CDP-diacylglycerol to PG. It requires a divalent metal cation cofactor.

## Reactions
1. NADH + Dihydroxyacetone phosphate + Hydrogen Ion => NAD + Glycerol 3-phosphate; enzyme: Glycerol-3-phosphate dehydrogenase [NAD(+)], cytoplasmic (Gpd1)
2. Palmitoleyl-CoA + Glycerol 3-phosphate => Coenzyme A + LPA(16:1(9Z)/0:0); enzyme: Glycerol-3-phosphate acyltransferase 1, mitochondrial (Gpam)
3. Stearoyl-CoA + LPA(16:1(9Z)/0:0) => Coenzyme A + PA(16:1(9Z)/18:0); enzyme: 1-acyl-sn-glycerol-3-phosphate acyltransferase epsilon (Agpat5)
4. Transport: PA(16:1(9Z)/18:0) [Mitochondrial Outer Membrane] => PA(16:1(9Z)/18:0) [Mitochondrial Inner Membrane]
5. PA(16:1(9Z)/18:0) + Cytidine triphosphate => Pyrophosphate + CDP-DG(16:1(9Z)/18:0); enzyme: Phosphatidate cytidylyltransferase 2 (Cds2); EC 2.7.7.41
6. CDP-DG(16:1(9Z)/18:0) + Glycerol 3-phosphate => PGP(16:1(9Z)/18:0) + Cytidine monophosphate; enzyme: CDP-diacylglycerol--glycerol-3-phosphate 3-phosphatidyltransferase, mitochondrial (Pgs1); EC 2.7.8.5
7. PGP(16:1(9Z)/18:0) + Water => PG(16:1(9Z)/18:0) + Phosphate; enzyme: Phosphatidylglycerophosphatase and protein-tyrosine phosphatase 1 (Ptpmt1)
8. CDP-DG(18:1(9Z)/18:1(9Z)) + PG(16:1(9Z)/18:0) => Cytidine monophosphate + CL(16:1(9Z)/18:0/18:1(9Z)/18:1(9Z)); enzyme: Cardiolipin synthase (CMP-forming) (Crls1)

## Linked pathways
Glycolysis via Dihydroxyacetone phosphate

## Proteins
Glycerol-3-phosphate acyltransferase 1, mitochondrial (Gpam, Q61586); Phosphatidylglycerophosphatase and protein-tyrosine phosphatase 1 (Ptpmt1, Q66GT5); CDP-diacylglycerol--glycerol-3-phosphate 3-phosphatidyltransferase, mitochondrial (Pgs1, Q8BHF7); Phosphatidate cytidylyltransferase 2 (Cds2, Q99L43); 1-acyl-sn-glycerol-3-phosphate acyltransferase epsilon (Agpat5, Q9D1E8); Cardiolipin synthase (CMP-forming) (Crls1, Q80ZM8); Glycerol-3-phosphate dehydrogenase [NAD(+)], cytoplasmic (Gpd1, P13707)

## Metabolites
CDP-DG(16:1(9Z)/18:0); CDP-DG(18:1(9Z)/18:1(9Z)); CL(16:1(9Z)/18:0/18:1(9Z)/18:1(9Z)); Coenzyme A; Cytidine monophosphate; Cytidine triphosphate; Dihydroxyacetone phosphate; Glycerol 3-phosphate; Hydrogen Ion; LPA(16:1(9Z)/0:0); NAD; NADH; PA(16:1(9Z)/18:0); PG(16:1(9Z)/18:0); PGP(16:1(9Z)/18:0); Palmitoleyl-CoA; Phosphate; Pyrophosphate; Stearoyl-CoA; Water